model_modified (SysBioChalmers/EnzymeConstrained_humanModels): Glycerolipid metabolism
Organism: Homo sapiens
74 reactions and 41 genes.

1. HMR_0453, EC 1.1.1.1, 1.1.1.2, 1.1.1.21, 1.1.1.72
   glyceraldehyde + H+ + NADPH ⇌ glycerol + NADP+  (cytosol)
   Genes: AKR1B1 or AKR1A1 or ADH5 or AKR1B10
   Evidence: PMID 11716357, 6753936, 6815419, 8916913, 9693960

2. HMR_0456, EC 1.2.1.3
   glyceraldehyde + H2O + NAD+ → glycerate + 2 H+ + NADH  (cytosol)
   Genes: ALDH3A2 or ALDH2 or ALDH1B1 or ALDH9A1 or ALDH7A1
   Evidence: PMID 12705826, 170276, 6189823, 6285247, 8155713

3. HMR_0458, EC 1.1.1.1, 1.1.1.2, 1.1.1.21, 1.1.1.72
   glycerol + NADP+ → glyceraldehyde + H+ + NADPH  (mitochondria)
   Genes: AKR1B1 or AKR1A1 or ADH5 or AKR1B10
   Evidence: PMID 11716357, 6753936, 6815419, 8916913, 9693960

4. HMR_0459, EC 1.2.1.3
   glyceraldehyde + H2O + NAD+ → glycerate + 2 H+ + NADH  (mitochondria)
   Genes: ALDH3A2 or ALDH2 or ALDH1B1 or ALDH9A1 or ALDH7A1
   Evidence: PMID 12705826, 170276, 6189823, 6285247, 8155713

5. HMR_0486, EC 2.3.1.15
   lauroyl-CoA + sn-glycerol-3-phosphate → 1-acylglycerol-3P-laur + CoA  (cytosol)
   Genes: GPAM or GPAT3 or GPAT4 or GPAT2
   Evidence: PMID 12573444, 17170135, 17389595

6. HMR_0487, EC 2.3.1.15
   sn-glycerol-3-phosphate + tridecanoyl-CoA → 1-acylglycerol-3P-tridec + CoA  (cytosol)
   Genes: GPAM or GPAT3 or GPAT4 or GPAT2
   Evidence: PMID 12573444, 17170135, 17389595

7. HMR_0488, EC 2.3.1.15
   myristoyl-CoA + sn-glycerol-3-phosphate → 1-acylglycerol-3P-myrist + CoA  (cytosol)
   Genes: GPAM or GPAT3 or GPAT4 or GPAT2
   Evidence: PMID 12573444, 17170135, 17389595

8. HMR_0489, EC 2.3.1.15
   (9E)-tetradecenoyl-CoA + sn-glycerol-3-phosphate → 1-acylglycerol-3P-9-tetrade + CoA  (cytosol)
   Genes: GPAM or GPAT3 or GPAT4 or GPAT2
   Evidence: PMID 12573444, 17170135, 17389595

9. HMR_0490, EC 2.3.1.15
   (7Z)-tetradecenoyl-CoA + 2 H+ + sn-glycerol-3-phosphate → 1-acylglycerol-3P-7-tetrade + CoA  (cytosol)
   Genes: GPAM or GPAT3 or GPAT4 or GPAT2
   Evidence: PMID 12573444, 17170135, 17389595

10. HMR_0491, EC 2.3.1.15
   5-tetradecenoyl-CoA + sn-glycerol-3-phosphate → 1-acylglycerol-3P-5-tetrade + CoA  (cytosol)
   Genes: GPAM or GPAT3 or GPAT4 or GPAT2
   Evidence: PMID 12573444, 17170135, 17389595

11. HMR_0492, EC 2.3.1.15
   pentadecanoyl-CoA + sn-glycerol-3-phosphate → 1-acylglycerol-3P-pentade + CoA  (cytosol)
   Genes: GPAM or GPAT3 or GPAT4 or GPAT2
   Evidence: PMID 12573444, 17170135, 17389595

12. HMR_0493, EC 2.3.1.15
   palmitoyl-CoA + sn-glycerol-3-phosphate → 1-acylglycerol-3P-palm + CoA  (cytosol)
   Genes: GPAM or GPAT3 or GPAT4 or GPAT2
   Evidence: PMID 12573444, 17170135, 17389595

13. HMR_0494, EC 2.3.1.15
   palmitoleoyl-CoA + sn-glycerol-3-phosphate → 1-acylglycerol-3P-palmn + CoA  (cytosol)
   Genes: GPAM or GPAT3 or GPAT4 or GPAT2
   Evidence: PMID 12573444, 17170135, 17389595

14. HMR_0495, EC 2.3.1.15
   7-hexadecenoyl-CoA + sn-glycerol-3-phosphate → 1-acylglycerol-3P-7-hexade + CoA  (cytosol)
   Genes: GPAM or GPAT3 or GPAT4 or GPAT2
   Evidence: PMID 12573444, 17170135, 17389595

15. HMR_0496, EC 2.3.1.15
   heptadecanoyl-CoA + sn-glycerol-3-phosphate → 1-acylglycerol-3P-heptade + CoA  (cytosol)
   Genes: GPAM or GPAT3 or GPAT4 or GPAT2
   Evidence: PMID 12573444, 17170135, 17389595

16. HMR_0497, EC 2.3.1.15
   (10Z)-heptadecenoyl-CoA + sn-glycerol-3-phosphate → 1-acylglycerol-3P-10-heptade + CoA  (cytosol)
   Genes: GPAM or GPAT3 or GPAT4 or GPAT2
   Evidence: PMID 12573444, 17170135, 17389595

17. HMR_0498, EC 2.3.1.15
   9-heptadecenoyl-CoA + sn-glycerol-3-phosphate → 1-acylglycerol-3P-9-heptade + CoA  (cytosol)
   Genes: GPAM or GPAT3 or GPAT4 or GPAT2
   Evidence: PMID 12573444, 17170135, 17389595

18. HMR_0499, EC 2.3.1.15
   sn-glycerol-3-phosphate + stearoyl-CoA → 1-acylglycerol-3P-stea + CoA  (cytosol)
   Genes: GPAM or GPAT3 or GPAT4 or GPAT2
   Evidence: PMID 12573444, 17170135, 17389595

19. HMR_0500, EC 2.3.1.15
   (13Z)-octadecenoyl-CoA + sn-glycerol-3-phosphate → 1-acylglycerol-3P-13-octade + CoA  (cytosol)
   Genes: GPAM or GPAT3 or GPAT4 or GPAT2
   Evidence: PMID 12573444, 17170135, 17389595

20. HMR_0501, EC 2.3.1.15
   cis-vaccenoyl-CoA + sn-glycerol-3-phosphate → 1-acylglycerol-3P-cis-vac + CoA  (cytosol)
   Genes: GPAM or GPAT3 or GPAT4 or GPAT2
   Evidence: PMID 12573444, 17170135, 17389595

21. HMR_0502, EC 2.3.1.15
   oleoyl-CoA + sn-glycerol-3-phosphate → 1-acylglycerol-3P-ol + CoA  (cytosol)
   Genes: GPAM or GPAT3 or GPAT4 or GPAT2
   Evidence: PMID 12573444, 17170135, 17389595

22. HMR_0503, EC 2.3.1.15
   (9E)-octadecenoyl-CoA + sn-glycerol-3-phosphate → 1-acylglycerol-3P-9-octade + CoA  (cytosol)
   Genes: GPAM or GPAT3 or GPAT4 or GPAT2
   Evidence: PMID 12573444, 17170135, 17389595

23. HMR_0504, EC 2.3.1.15
   (7Z)-octadecenoyl-CoA + sn-glycerol-3-phosphate → 1-acylglycerol-3P-7-octade + CoA  (cytosol)
   Genes: GPAM or GPAT3 or GPAT4 or GPAT2
   Evidence: PMID 12573444, 17170135, 17389595

24. HMR_0505, EC 2.3.1.15
   (6Z,9Z)-octadecadienoyl-CoA + sn-glycerol-3-phosphate → 1-acylglycerol-3P-6,9-octa + CoA  (cytosol)
   Genes: GPAM or GPAT3 or GPAT4 or GPAT2
   Evidence: PMID 12573444, 17170135, 17389595

25. HMR_0506, EC 2.3.1.15
   nonadecanoyl-CoA + sn-glycerol-3-phosphate → 1-acylglycerol-3P-nanode + CoA  (cytosol)
   Genes: GPAM or GPAT3 or GPAT4 or GPAT2

26. HMR_0507, EC 2.3.1.15
   eicosanoyl-CoA + sn-glycerol-3-phosphate → 1-acylglycerol-3P-eico + CoA  (cytosol)
   Genes: GPAM or GPAT3 or GPAT4 or GPAT2
   Evidence: PMID 12573444, 17170135, 17389595

27. HMR_0508, EC 2.3.1.15
   (13Z)-eicosenoyl-CoA + sn-glycerol-3-phosphate → 1-acylglycerol-3P-13-eicose + CoA  (cytosol)
   Genes: GPAM or GPAT3 or GPAT4 or GPAT2
   Evidence: PMID 12573444, 17170135, 17389595

28. HMR_0509, EC 2.3.1.15
   (11Z)-eicosenoyl-CoA + sn-glycerol-3-phosphate → 1-acylglycerol-3P-11-eico + CoA  (cytosol)
   Genes: GPAM or GPAT3 or GPAT4 or GPAT2
   Evidence: PMID 12573444, 17170135, 17389595

29. HMR_0510, EC 2.3.1.15
   9-eicosenoyl-CoA + sn-glycerol-3-phosphate → 1-acylglycerol-3P-9-eicose + CoA  (cytosol)
   Genes: GPAM or GPAT3 or GPAT4 or GPAT2
   Evidence: PMID 12573444, 17170135, 17389595

30. HMR_0511, EC 2.3.1.15
   (8Z,11Z)-eicosadienoyl-CoA + sn-glycerol-3-phosphate → 1-acylglycerol-3P-8,11-eico + CoA  (cytosol)
   Genes: GPAM or GPAT3 or GPAT4 or GPAT2
   Evidence: PMID 12573444, 17170135, 17389595

31. HMR_0512, EC 2.3.1.15
   (5Z,8Z,11Z)-eicosatrienoyl-CoA + sn-glycerol-3-phosphate → 1-acylglycerol-3P-5,8,11-eico + CoA  (cytosol)
   Genes: GPAM or GPAT3 or GPAT4 or GPAT2
   Evidence: PMID 12573444, 17170135, 17389595

32. HMR_0513, EC 2.3.1.15
   heneicosanoyl-CoA + sn-glycerol-3-phosphate → 1-acylglycerol-3P-heneico + CoA  (cytosol)
   Genes: GPAM or GPAT3 or GPAT4 or GPAT2

33. HMR_0514, EC 2.3.1.15
   docosanoyl-CoA + sn-glycerol-3-phosphate → 1-acylglycerol-3P-docosa + CoA  (cytosol)
   Genes: GPAM or GPAT3 or GPAT4 or GPAT2
   Evidence: PMID 12573444, 17170135, 17389595

34. HMR_0515, EC 2.3.1.15
   (13Z)-docosenoyl-CoA + sn-glycerol-3-phosphate → 1-acylglycerol-3P-13-docose + CoA  (cytosol)
   Genes: GPAM or GPAT3 or GPAT4 or GPAT2
   Evidence: PMID 12573444, 17170135, 17389595

35. HMR_0516, EC 2.3.1.15
   (11Z)-docosenoyl-CoA + sn-glycerol-3-phosphate → 1-acylglycerol-3P-11-docose + CoA  (cytosol)
   Genes: GPAM or GPAT3 or GPAT4 or GPAT2
   Evidence: PMID 12573444, 17170135, 17389595

36. HMR_0517, EC 2.3.1.15
   sn-glycerol-3-phosphate + tricosanoyl-CoA → 1-acylglycerol-3P-trico + CoA  (cytosol)
   Genes: GPAM or GPAT3 or GPAT4 or GPAT2
   Evidence: PMID 12573444, 17170135, 17389595

37. HMR_0518, EC 2.3.1.15
   sn-glycerol-3-phosphate + tetracosanoyl-CoA → 1-acylglycerol-3P-tetraco + CoA  (cytosol)
   Genes: GPAM or GPAT3 or GPAT4 or GPAT2
   Evidence: PMID 12573444, 17170135, 17389595

38. HMR_0519, EC 2.3.1.15
   (15Z)-tetracosenoyl-CoA + sn-glycerol-3-phosphate → 1-acylglycerol-3P-15-tetra + CoA  (cytosol)
   Genes: GPAM or GPAT3 or GPAT4 or GPAT2
   Evidence: PMID 12573444, 17170135, 17389595

39. HMR_0520, EC 2.3.1.15
   hexacosanoyl-CoA + sn-glycerol-3-phosphate → 1-acylglycerol-3P-hexacosa + CoA  (cytosol)
   Genes: GPAM or GPAT3 or GPAT4 or GPAT2
   Evidence: PMID 12573444, 17170135, 17389595

40. HMR_0521, EC 2.3.1.15
   hexacosenoyl-CoA + sn-glycerol-3-phosphate → 1-acylglycerol-3P-hexecose + CoA  (cytosol)
   Genes: GPAM or GPAT3 or GPAT4 or GPAT2
   Evidence: PMID 12573444, 17170135, 17389595

41. HMR_0522, EC 2.3.1.15
   linolenoyl-CoA + sn-glycerol-3-phosphate → 1-acylglycerol-3P-linolen + CoA  (cytosol)
   Genes: GPAM or GPAT3 or GPAT4 or GPAT2
   Evidence: PMID 12573444, 17170135, 17389595

42. HMR_0523, EC 2.3.1.15
   (6Z,9Z,12Z,15Z)-octadecatetraenoyl-CoA + sn-glycerol-3-phosphate → 1-acylglycerol-3P-6,9,12,15-octa + CoA  (cytosol)
   Genes: GPAM or GPAT3 or GPAT4 or GPAT2
   Evidence: PMID 12573444, 17170135, 17389595

43. HMR_0524, EC 2.3.1.15
   (8Z,11Z,14Z,17Z)-eicosatetraenoyl-CoA + sn-glycerol-3-phosphate → 1-acylglycerol-3P-8,11,14,17-eico + CoA  (cytosol)
   Genes: GPAM or GPAT3 or GPAT4 or GPAT2
   Evidence: PMID 12573444, 17170135, 17389595

44. HMR_0525, EC 2.3.1.15
   (5Z,8Z,11Z,14Z,17Z)-eicosapentaenoyl-CoA + sn-glycerol-3-phosphate → 1-acylglycerol-3P-5,8,11,14,17-eico + CoA  (cytosol)
   Genes: GPAM or GPAT3 or GPAT4 or GPAT2
   Evidence: PMID 12573444, 17170135, 17389595

45. HMR_0526, EC 2.3.1.15
   (7Z,10Z,13Z,16Z,19Z)-docosapentaenoyl-CoA + sn-glycerol-3-phosphate → 1-acylglycerol-3P-7,10,13,16,19-docosa + CoA  (cytosol)
   Genes: GPAM or GPAT3 or GPAT4 or GPAT2
   Evidence: PMID 12573444, 17170135, 17389595

46. HMR_0527, EC 2.3.1.15
   (9Z,12Z,15Z,18Z,21Z)-tetracosapentaenoyl-CoA + sn-glycerol-3-phosphate → 1-acylglycerol-3P-9,12,15,18,21-tetra + CoA  (cytosol)
   Genes: GPAM or GPAT3 or GPAT4 or GPAT2
   Evidence: PMID 12573444, 17170135, 17389595

47. HMR_0528, EC 2.3.1.15
   (6Z,9Z,12Z,15Z,18Z,21Z)-tetracosahexaenoyl-CoA + sn-glycerol-3-phosphate → 1-acylglycerol-3P-6,9,12,15,18,21-tetra + CoA  (cytosol)
   Genes: GPAM or GPAT3 or GPAT4 or GPAT2
   Evidence: PMID 12573444, 17170135, 17389595

48. HMR_0529, EC 2.3.1.15
   (4Z,7Z,10Z,13Z,16Z,19Z)-docosahexaenoyl-CoA + sn-glycerol-3-phosphate → 1-acylglycerol-3P-4,7,10,13,16,19-doco + CoA  (cytosol)
   Genes: GPAM or GPAT3 or GPAT4 or GPAT2
   Evidence: PMID 12573444, 17170135, 17389595

49. HMR_0530, EC 2.3.1.15
   (11Z,14Z,17Z)-eicosatrienoyl-CoA + sn-glycerol-3-phosphate → 1-acylglycerol-3P-11,14,17-eico + CoA  (cytosol)
   Genes: GPAM or GPAT3 or GPAT4 or GPAT2
   Evidence: PMID 12573444, 17170135, 17389595

50. HMR_0531, EC 2.3.1.15
   13,16,19-docosatrienoyl-CoA + sn-glycerol-3-phosphate → 1-acylglycerol-3P-13,16,19-doco + CoA  (cytosol)
   Genes: GPAM or GPAT3 or GPAT4 or GPAT2
   Evidence: PMID 12573444, 17170135, 17389595

51. HMR_0532, EC 2.3.1.15
   10,13,16,19-docosatetraenoyl-CoA + sn-glycerol-3-phosphate → 1-acylglycerol-3P-10,13,16,19-doco + CoA  (cytosol)
   Genes: GPAM or GPAT3 or GPAT4 or GPAT2
   Evidence: PMID 12573444, 17170135, 17389595

52. HMR_0533, EC 2.3.1.15
   12,15,18,21-tetracosatetraenoyl-CoA + sn-glycerol-3-phosphate → 1-acylglycerol-3P-12,15,18,21-tetra + CoA  (cytosol)
   Genes: GPAM or GPAT3 or GPAT4 or GPAT2
   Evidence: PMID 12573444, 17170135, 17389595

53. HMR_0534, EC 2.3.1.15
   linoleoyl-CoA + sn-glycerol-3-phosphate → 1-acylglycerol-3P-lin + CoA  (cytosol)
   Genes: GPAM or GPAT3 or GPAT4 or GPAT2
   Evidence: PMID 12573444, 17170135, 17389595

54. HMR_0535, EC 2.3.1.15
   gamma-linolenoyl-CoA + sn-glycerol-3-phosphate → 1-acylglycerol-3P-gamma-lin + CoA  (cytosol)
   Genes: GPAM or GPAT3 or GPAT4 or GPAT2
   Evidence: PMID 12573444, 17170135, 17389595

55. HMR_0536, EC 2.3.1.15
   dihomo-gamma-linolenoyl-CoA + sn-glycerol-3-phosphate → 1-acylglycerol-3P-dihomo-gamma + CoA  (cytosol)
   Genes: GPAM or GPAT3 or GPAT4 or GPAT2
   Evidence: PMID 12573444, 17170135, 17389595

56. HMR_0537, EC 2.3.1.15
   arachidonyl-CoA + sn-glycerol-3-phosphate → 1-acylglycerol-3P-arach + CoA  (cytosol)
   Genes: GPAM or GPAT3 or GPAT4 or GPAT2
   Evidence: PMID 12573444, 17170135, 17389595

57. HMR_0538, EC 2.3.1.15
   (7Z,10Z,13Z,16Z)-docosatetraenoyl-CoA + sn-glycerol-3-phosphate → 1-acylglycerol-3P-7,10,13,16-docosa + CoA  (cytosol)
   Genes: GPAM or GPAT3 or GPAT4 or GPAT2
   Evidence: PMID 12573444, 17170135, 17389595

58. HMR_0539, EC 2.3.1.15
   (9Z,12Z,15Z,18Z)-tetracosatetraenoyl-CoA + sn-glycerol-3-phosphate → 1-acylglycerol-3P-9,12,15,18-tetraco + CoA  (cytosol)
   Genes: GPAM or GPAT3 or GPAT4 or GPAT2
   Evidence: PMID 12573444, 17170135, 17389595

59. HMR_0540, EC 2.3.1.15
   (6Z,9Z,12Z,15Z,18Z)-tetracosapentaenoyl-CoA + sn-glycerol-3-phosphate → 1-acylglycerol-3P-6,9,12,15,18-tetraco + CoA  (cytosol)
   Genes: GPAM or GPAT3 or GPAT4 or GPAT2
   Evidence: PMID 12573444, 17170135, 17389595

60. HMR_0541, EC 2.3.1.15
   (4Z,7Z,10Z,13Z,16Z)-docosapentaenoyl-CoA + sn-glycerol-3-phosphate → 1-acylglycerol-3P-4,7,10,13,16-docosa + CoA  (cytosol)
   Genes: GPAM or GPAT3 or GPAT4 or GPAT2
   Evidence: PMID 12573444, 17170135, 17389595

61. HMR_0542, EC 2.3.1.15
   (11Z,14Z)-eicosadienoyl-CoA + sn-glycerol-3-phosphate → 1-acylglycerol-3P-11,14-eicosa + CoA  (cytosol)
   Genes: GPAM or GPAT3 or GPAT4 or GPAT2
   Evidence: PMID 12573444, 17170135, 17389595

62. HMR_0543, EC 2.3.1.15
   (13Z,16Z)-docosadienoyl-CoA + sn-glycerol-3-phosphate → 1-acylglycerol-3P-13,16-docosa + CoA  (cytosol)
   Genes: GPAM or GPAT3 or GPAT4 or GPAT2
   Evidence: PMID 12573444, 17170135, 17389595

63. HMR_0544, EC 2.3.1.15
   10,13,16-docosatrienoyl-CoA + sn-glycerol-3-phosphate → 1-acylglycerol-3P-10,13,16-docosa + CoA  (cytosol)
   Genes: GPAM or GPAT3 or GPAT4 or GPAT2
   Evidence: PMID 12573444, 17170135, 17389595

64. HMR_0673, EC 2.7.1.94
   1-acylglycerol-LD-TG1 pool + ATP → 1-acylglycerol-3P-LD-TG1 pool + ADP  (cytosol)
   Genes: AGK

65. HMR_0588, EC 2.3.1.51
   1-acylglycerol-3P-LD-TG1 pool + acyl-CoA-LD-TG2 pool → CoA + phosphatidate-LD-TAG pool  (cytosol)
   Genes: ABHD5 or AGPAT4 or MBOAT2 or AGPAT5 or AGPAT3 or AGPAT2 or MBOAT1 or LCLAT1 or AGPAT1
   Evidence: PMID 16620771

66. HMR_0596, EC 3.1.3.4
   H2O + phosphatidate-LD-TAG pool → 1,2-diacylglycerol-LD-TAG pool + Pi  (cytosol)
   Genes: PLPP1 or LPIN2 or PLPPR2 or LPIN3 or LPIN1 or PLPP2 or PLPP5 or PLPP3 or PLPP4
   Evidence: PMID 15258914, 8403799

67. HMR_0674, EC 2.7.1.94
   1-acylglycerol-LD-PC pool + ATP → 1-acylglycerol-3P-LD-PC pool + ADP + H+  (cytosol)
   Genes: AGK

68. HMR_0675, EC 2.7.1.94
   1-acylglycerol-LD-PE pool + ATP → 1-acylglycerol-3P-LD-PE pool + ADP + H+  (cytosol)
   Genes: AGK

69. HMR_0676, EC 2.7.1.94
   1-acylglycerol-LD-PS pool + ATP → 1-acylglycerol-3P-LD-PS pool + ADP + H+  (cytosol)
   Genes: AGK

70. HMR_0677, EC 2.7.1.94
   1-acylglycerol-LD-PI pool + ATP → 1-acylglycerol-3P-LD-PI pool + ADP + H+  (cytosol)
   Genes: AGK

71. Acylglycerol Kinase (HMR_0678), EC 2.7.1.94
   1-acylglycerol-LD-SM pool + ATP → 1-acylglycerol-3P-LD-SM pool + ADP + H+  (cytosol)
   Genes: AGK

72. HMR_4390, EC 3.1.3.1
   DHAP + H2O ⇌ glycerone + Pi  (extracellular)
   Genes: ALPP
   Evidence: PMID 1730777, 3042787

73. HMR_5254, EC 3.1.1.4
   H2O + PC-LD pool → 2-lysolecithin pool + fatty acid-LD-PC pool  (lysosome)
   Genes: PLA2G12A or PLB1 or JMJD7-PLA2G4B or PLAAT3 or PLA2G6 or PLA2G4B
   Evidence: PMID 11275266, 14744027, 7356635

74. HMR_7599, EC 2.7.8.1
   1-alkyl-2-acylglycerol + CDP-ethanolamine → 1-alkyl-2-acylglycerophosphoethanolamine + CMP  (cytosol)
   Genes: CEPT1 or SELENOI